One subsystem of Lactobacillus paracasei subsp. paracasei Lpp189 (Tjmoutinho/Lactobacillus), a genome-scale metabolic model of Lacticaseibacillus paracasei subsp. paracasei Lpp189: 3 reactions and 5 genes.
The model file names no subsystems; reactions are grouped by the subsystem or pathway that their identifiers have in BiGG, VMH, KEGG or MetaCyc, so a group may be only a fragment of its pathway.

reaction | equation | compartment | EC | gene rule | PMID
Sedoheptulose 1,7-bisphosphate D-glyceraldehyde-3-phosphate-lyase | Sedoheptulose 1,7-bisphosphate <=> Glycerone-phosphate + D-Erythrose4-phosphate | cytosol | 4.1.2.-, 4.1.2.13 | 1256203_._3_._peg_._163 or 1256203_._3_._peg_._1767 | -
Sedoheptulose 1,7-bisphosphate 1-phosphohydrolase | H2O + Sedoheptulose 1,7-bisphosphate => Phosphate + Sedoheptulose7-phosphate | cytosol | 3.1.3.11, 3.1.3.37 | 1256203_._3_._peg_._785 | -
D-fructose-6-phosphate D-erythrose-4-phosphate-lyase (adding phosphate; acetyl-phosphate-forming) | Phosphate + D-fructose-6-phosphate => H2O + Acetylphosphate + D-Erythrose4-phosphate | cytosol | 4.1.2.22 | 1256203_._3_._peg_._1597 or 1256203_._3_._peg_._341 | -

Genes: 1256203_._3_._peg_._163, 1256203_._3_._peg_._1767, 1256203_._3_._peg_._785, 1256203_._3_._peg_._1597, 1256203_._3_._peg_._341

Subsystem: Carbon fixation in photosynthetic organisms